Inositol phosphate metabolism in Acinetobacter baumannii OIFC099
Subsystem of AGORA2 Acinetobacter baumannii OIFC099, a genome-scale metabolic model of Acinetobacter baumannii OIFC099, version 2.01. It holds 3 reactions and 1 gene.

reaction | equation | compartment | EC | gene rule | PMID
Myo-Inositol 1-Phosphatase | H2O + 1D-myo-inositol 1-phosphate(2-) → myo-inositol + phosphate | cytosol | 3.1.3.25 | ACIN5099_RS05010 | -
Myo-Inositol 3-Phosphatase | H2O + 1D-myo-inositol 3-phosphate(2-) → myo-inositol + phosphate | cytosol | 3.1.3.25 | ACIN5099_RS05010 | -
Myo-Inositol 4-Phosphatase | H2O + 1D-myo-inositol 4-phosphate(2-) → myo-inositol + phosphate | cytosol | 3.1.3.25 | ACIN5099_RS05010 | -